Aminosugar metabolism in Streptococcus agalactiae GB00929
Subsystem of AGORA2 Streptococcus agalactiae GB00929, a genome-scale metabolic model of Streptococcus agalactiae GB00929, version 2.01. It holds 19 reactions and 27 genes.

1. Hexosaminidase (AHEXASE3), EC 3.2.1.52
   N,N-diacetylchitobiose + H2O <=> 2 N-acetyl-D-glucosamine  (cytosol)
   Genes: SAG0362_RS113350

2. N-Acetylglucosamine Kinase (ACGAMK), EC 2.7.1.59
   N-acetyl-D-glucosamine + ATP => N-acetyl-D-glucosamine 6-phosphate(2-) + ADP + H+  (cytosol)

3. Phosphoacetylglucosamine Mutase (ACGAMPM), EC 5.4.2.3
   N-acetyl-D-glucosamine 6-phosphate(2-) <=> N-Acetyl-D-glucosamine 1-phosphate  (cytosol)
   Genes: SAG0362_RS121075 or QOR44_RS05900 [WP_000077187.1] or WP_000077183.1 or SAG0362_RS117355

4. UDP-N-Acetylglucosamine Diphosphorylase (UAGDP), EC 2.7.7.23
   N-Acetyl-D-glucosamine 1-phosphate + H+ + UTP => Diphosphate + UDP-N-acetyl-alpha-D-glucosamine(2-)  (cytosol)
   Genes: 1154953.3.212_5_4.peg

5. UDP-N-acetylglucosamine 2-epimerase (UAG2E), EC 5.1.3.14
   UDP-N-acetyl-alpha-D-glucosamine(2-) <=> UDP-N-acetyl-D-mannosamine  (cytosol)
   Genes: WP_000717640.1 or SAG0362_RS117255

6. beta-1,4-N-acetylmannosaminyltransferase (UACMAMAT), EC 2.4.1.187
   UDP-N-acetyl-D-mannosamine + Undecaprenyl diphospho N-acetyl-glucosamine <=> N-Acetyl-beta-D-mannosaminyl-1,4-N-acetyl-D- glucosaminyldiphosphoundecaprenol + H+ + UDP  (cytosol)

7. UDP-N-acetyl-D-glucosamine 2-epimerase (Hydrolysis) (UAG2EMA), EC 3.2.1.183, 5.1.3.14, 5.1.3.7
   H2O + UDP-N-acetyl-alpha-D-glucosamine(2-) <=> N-acetyl-D-mannosamine + H+ + UDP  (cytosol)
   Genes: WP_000717640.1 or SAG0362_RS117255

8. N-acetylneuraminate synthase (ACNAMS), EC 2.5.1.56, 4.1.3.19
   N-acetyl-D-mannosamine + H2O + Phosphoenolpyruvate => N-acetylneuraminate + phosphate  (cytosol)
   Genes: (SAG0362_RS117260 or WP_000262516.1) or WP_000640706.1

9. N-Acetylneuraminate lyase (ACNML), EC 4.1.3.3
   N-acetylneuraminate => N-acetyl-D-mannosamine + Pyruvate  (cytosol)
   Genes: (SAG0362_RS117580 or WP_000654092.1) or (WP_000654092.1 or SAG0362_RS117580)

10. N-Acetyl-D-Mannosamine Kinase (AMANK), EC 2.7.1.60
   N-acetyl-D-mannosamine + ATP => N-acetyl-D-mannosamine 6-phosphate(2-) + ADP + H+  (cytosol)
   Genes: SAG0362_RS117575

11. N-Acetylneuraminate 9-Phosphate Pyruvate-Lyase (Pyruvate-Phosphorylating) (ACNAM9PL), EC 2.5.1.57
   N-acetyl-D-mannosamine 6-phosphate(2-) + H2O + Phosphoenolpyruvate => N-Acetylneuraminate 9-phosphate + phosphate  (cytosol)
   Genes: WP_000640706.1

12. N-acetylmannosamine 6-phosphate epimerase (AMANAPEr), EC 5.1.3.9
   N-acetyl-D-mannosamine 6-phosphate(2-) <=> N-acetyl-D-glucosamine 6-phosphate(2-)  (cytosol)
   Genes: SAG0362_RS117610 or WP_001120330.1

13. N-Acetylglucosamine-6-Phosphate Deacetylase (AGDC), EC 3.5.1.25
   N-acetyl-D-glucosamine 6-phosphate(2-) + H2O => Acetate + D-Glucosamine 6-phosphate  (cytosol)
   Genes: nagA [WP_000170470.1] or SAG0362_RS113965

14. Glucosamine-6-Phosphate Deaminase (G6PDA), EC 3.5.99.6
   D-Glucosamine 6-phosphate + H2O => D-Fructose 6-phosphate + Ammonium  (cytosol)
   Genes: WP_001263956.1 or SAG0362_RS112890

15. Glutamine-Fructose-6-Phosphate Transaminase (GF6PTA), EC 2.6.1.16
   D-Fructose 6-phosphate + L-glutamine => D-Glucosamine 6-phosphate + L-glutamate  (cytosol)
   Genes: 1154953.3.2159.peg

16. CMP Sialic Acid Synthase (CMPSAS), EC 2.7.7.43
   N-acetylneuraminate + CTP => CMP-N-acetyl-beta-neuraminate(2-) + Diphosphate  (cytosol)
   Genes: SAG0362_RS117245

17. UDP-N-Acetylglucosamine 4-Epimerase (UAG4E), EC 5.1.3.7
   UDP-N-acetyl-alpha-D-glucosamine(2-) <=> UDP-N-acetyl-D-galactosamine(2-)  (cytosol)
   Genes: SAG0362_RS118220

18. UDP-N-acetylglucosamine 1-carboxyvinyltransferase (EC 2.5.1.7) (UAGCVT_r)
   Phosphoenolpyruvate + UDP-N-acetyl-alpha-D-glucosamine(2-) <=> phosphate + UDP-N-acetyl-3-O-(1-carboxyvinyl)-D-glucosamine  (cytosol)
   Genes: SAG0362_RS112570 or WP_001226242.1 or murA [WP_000357877.1] or SAG0362_RS112685

19. UDPglucosamine 4-epimerase (G4E)
   UDP-glucosamine <=> UDP-galactosamine  (cytosol)
   Genes: SAG0362_RS118220

Genes: SAG0362_RS121075, QOR44_RS05900, WP_000077183.1, SAG0362_RS117355, WP_000640706.1, SAG0362_RS117260, WP_000262516.1, SAG0362_RS117580, WP_000654092.1, nagA, SAG0362_RS113965, SAG0362_RS113350, SAG0362_RS117610, WP_001120330.1, SAG0362_RS117575, SAG0362_RS117245, SAG0362_RS118220, WP_001263956.1, SAG0362_RS112890, 1154953.3.2159.peg, WP_000717640.1, SAG0362_RS117255, SAG0362_RS112570, WP_001226242.1, murA, SAG0362_RS112685, 1154953.3.212_5_4.peg